MetaCyc:glycolysis IV in Arabidopsis thaliana
Subsystem of Model Exported from COBRA Toolbox (emilpaulitz/PCM), a genome-scale metabolic model of Arabidopsis thaliana. It holds 8 reactions and 17 genes.

1. 2-phospho-D-glycerate hydro-lyase (phosphoenolpyruvate-forming) (R00658), EC 4.2.1.11
   2-Phosphoglycerate <=> H2O, water + Phosphoenolpyruvate  (chloroplast)
   Genes: Lj0g3v0334549.1

2. D-glyceraldehyde 3-phosphate:NADP+ oxidoreductase (R01058), EC 1.2.1.9, 1.2.1.90
   H2O, water + NADP+ + Glyceraldehyde 3-phosphate => NADPH + 2 H+, proton + 3-Phosphoglycerate  (chloroplast)
   Note: Imported from aragem model, gpr from Uniprot

3. ATP:D-fructose-6-phosphate 1-phosphotransferase (R00756), EC 2.7.1.11
   Adenosine 5-triphosphate + H+, proton + D-Fructose 6-phosphate => Adenosine 5-diphosphate + Fructose 1,6-bisphosphate  (chloroplast)
   Genes: Lj0g3v0258989.1 or Lj2g3v1453880.1

4. ATP:3-phospho-D-glycerate 1-phosphotransferase (R01512), EC 2.7.2.3
   Adenosine 5-triphosphate + 3-Phosphoglycerate <=> Adenosine 5-diphosphate + 3-Phospho-D-glyceroyl phosphate  (chloroplast)
   Genes: Lj3g3v0950490.1 or Lj3g3v0950490.2 or Lj3g3v0950510.2

5. Pyr kinase (PyrK_h), EC 2.7.1.40
   Adenosine 5-diphosphate + Phosphoenolpyruvate + H+, proton => Adenosine 5-triphosphate + Pyruvate  (chloroplast)
   Genes: (PKp3 [At1g32440] and Lj5g3v1207980.1) or (Lj5g3v1207980.1 and Lj0g3v0268789.1)

6. D-fructose-1,6-bisphosphate D-glyceraldehyde-3-phosphate-lyase (glycerone-phosphate-forming) (R01068), EC 4.1.2.13
   Fructose 1,6-bisphosphate <=> 4 H+, proton + Dihydroxyacetone phosphate + Glyceraldehyde 3-phosphate  (chloroplast)
   Genes: Lj3g3v3386710.1 or Lj4g3v1683080.1 or Lj5g3v2169570.1

7. D-glyceraldehyde-3-phosphate aldose-ketose-isomerase (R01015), EC 5.3.1.1
   Glyceraldehyde 3-phosphate <=> Dihydroxyacetone phosphate  (chloroplast)
   Genes: Lj1g3v4668040.1

8. D-phosphoglycerate 2,3-phosphomutase (R01518), EC 5.4.2.11, 5.4.2.12
   2-Phosphoglycerate <=> 3-Phosphoglycerate  (chloroplast)
   Genes: Lj0g3v0032249.1 or Lj1g3v0638730.1 or Lj1g3v0638730.2 or Lj4g3v2820090.1

Genes: Lj0g3v0334549.1, Lj0g3v0258989.1, Lj2g3v1453880.1, Lj1g3v4668040.1, Lj3g3v3386710.1, Lj4g3v1683080.1, Lj5g3v2169570.1, Lj3g3v0950490.1, Lj3g3v0950490.2, Lj3g3v0950510.2, Lj0g3v0032249.1, Lj1g3v0638730.1, Lj1g3v0638730.2, Lj4g3v2820090.1, PKp3, Lj5g3v1207980.1, Lj0g3v0268789.1